One subsystem of Mergem of iABA974 (mergem v1.1.0) (AzizBenA/iABA974_SoF1_GEM), a genome-scale metabolic model of an organism or community that the file does not name: 3 reactions and 1 gene.
The model file names no subsystems; reactions are grouped by the subsystem or pathway that their identifiers have in BiGG, VMH, KEGG or MetaCyc, so a group may be only a fragment of its pathway.

- Flavin mononucleotide reduced + Hexanesulfonate + O2 → FMN + H2O + H+ + Hexanal + Sulfite in the cytosol. FMN dependent monooxygenase  hexanesulfonate, no gene assigned.
- 3 H2O + Hydrogen sulfide + 3 NADP+ ⇌ 5 H+ + 3 NADPH + Sulfite in the cytosol. Sulfite reductase  NADPH2 (EC 1.8.1.2), encoded by AAFOLC_19580.
- Flavin mononucleotide reduced + O2 + Taurine → Aminoacetaldehyde C2H5NO + FMN + H2O + H+ + Sulfite in the cytosol. FMN dependent monooxygenase  taurine (EC 1.14.14.5), no gene assigned.

Subsystem: Phosphate and sulfur